AGORA2 Enterococcus faecium E6012: Aminosugar metabolism
Organism: Enterococcus faecium E6012
13 reactions and 13 genes.

1. N-acetylneuraminate synthase (ACNAMS), EC 2.5.1.56, 4.1.3.19
   N-acetyl-D-mannosamine + H2O + Phosphoenolpyruvate → N-acetylneuraminate + phosphate  (cytosol)
   Genes: OMA_RS20130

2. Hexosaminidase (AHEXASE3), EC 3.2.1.52
   N,N-diacetylchitobiose + H2O ⇌ 2 N-acetyl-D-glucosamine  (cytosol)
   Genes: OMA_RS17975

3. N-Acetylglucosamine Kinase (ACGAMK), EC 2.7.1.59
   N-acetyl-D-glucosamine + ATP → N-acetyl-D-glucosamine 6-phosphate(2-) + ADP + H+  (cytosol)

4. N-Acetylglucosamine-6-Phosphate Deacetylase (AGDC), EC 3.5.1.25
   N-acetyl-D-glucosamine 6-phosphate(2-) + H2O → Acetate + D-Glucosamine 6-phosphate  (cytosol)
   Genes: OMA_RS13825

5. Glucosamine-6-Phosphate Deaminase (G6PDA), EC 3.5.99.6
   D-Glucosamine 6-phosphate + H2O → D-Fructose 6-phosphate + Ammonium  (cytosol)
   Genes: OMA_RS17585

6. Glutamine-Fructose-6-Phosphate Transaminase (GF6PTA), EC 2.6.1.16
   D-Fructose 6-phosphate + L-glutamine → D-Glucosamine 6-phosphate + L-glutamate  (cytosol)
   Genes: 1138935.3.839.peg

7. N-acetylmannosamine 6-phosphate epimerase (AMANAPEr), EC 5.1.3.9
   N-acetyl-D-mannosamine 6-phosphate(2-) ⇌ N-acetyl-D-glucosamine 6-phosphate(2-)  (cytosol)
   Genes: OMA_RS10645 or OMA_RS12470

8. N-Acetyl-D-Mannosamine Kinase (AMANK), EC 2.7.1.60
   N-acetyl-D-mannosamine + ATP → N-acetyl-D-mannosamine 6-phosphate(2-) + ADP + H+  (cytosol)
   Genes: OMA_RS09345

9. UDP-N-Acetylglucosamine Diphosphorylase (UAGDP), EC 2.7.7.23
   N-Acetyl-D-glucosamine 1-phosphate + H+ + UTP → Diphosphate + UDP-N-acetyl-alpha-D-glucosamine(2-)  (cytosol)
   Genes: 1138935.3.2199_5_4.peg

10. UDP-N-acetylglucosamine 2-epimerase (UAG2E), EC 5.1.3.14
   UDP-N-acetyl-alpha-D-glucosamine(2-) ⇌ UDP-N-acetyl-D-mannosamine  (cytosol)

11. beta-1,4-N-acetylmannosaminyltransferase (UACMAMAT), EC 2.4.1.187
   UDP-N-acetyl-D-mannosamine + Undecaprenyl diphospho N-acetyl-glucosamine ⇌ N-Acetyl-beta-D-mannosaminyl-1,4-N-acetyl-D- glucosaminyldiphosphoundecaprenol + H+ + UDP  (cytosol)

12. UDP-N-Acetylglucosamine 4-Epimerase (UAG4E), EC 5.1.3.7
   UDP-N-acetyl-alpha-D-glucosamine(2-) ⇌ UDP-N-acetyl-D-galactosamine(2-)  (cytosol)
   Genes: OMA_RS20095 or OMA_RS10370

13. UDP-N-acetylglucosamine 1-carboxyvinyltransferase (EC 2.5.1.7) (UAGCVT_r)
   Phosphoenolpyruvate + UDP-N-acetyl-alpha-D-glucosamine(2-) ⇌ phosphate + UDP-N-acetyl-3-O-(1-carboxyvinyl)-D-glucosamine  (cytosol)
   Genes: OMA_RS07980 or OMA_RS09325

Genes: OMA_RS20130, OMA_RS13825, OMA_RS17975, OMA_RS10645, OMA_RS12470, OMA_RS09345, OMA_RS17585, 1138935.3.839.peg, OMA_RS20095, OMA_RS10370, OMA_RS07980, OMA_RS09325, 1138935.3.2199_5_4.peg